One subsystem of AGORA2 Escherichia coli P0302308 12, a genome-scale metabolic model of Escherichia coli P0302308 12, version 2.01: 3 reactions.

1. 7-alpha-hydroxysteroid dehydrogenase
   Cholate + NAD+ ⇌ 3alpha,12alpha-Dihydroxy-7-oxo-5beta-cholanate + H+ + NADH  (cytosol)

2. 7-alpha hydroxysteroid dehydrogenase, NAD+ dependent, cholate specific, periplasmatic
   Cholate [periplasm] + NAD+ [cytosol] ⇌ 3alpha,12alpha-Dihydroxy-7-oxo-5beta-cholanate [periplasm] + H+ [cytosol] + NADH [cytosol]

3. 7-alpha hydroxysteroid dehydrogenase, NAD+ dependent, chenodeoxycholate specific, periplasmatic
   chenodeoxycholate [periplasm] + NAD+ [cytosol] ⇌ 7-Dehydrochenodeoxycholate [periplasm] + H+ [cytosol] + NADH [cytosol]

Subsystem: Bile acid metabolism